One subsystem of Bacteroides sp. 2_2_4 (cgj-tang/MAMBO_MCMC_run), a genome-scale metabolic model of Bacteroides sp.: 5 reactions and 6 genes.
The model file names no subsystems; reactions are grouped by the subsystem or pathway that their identifiers have in BiGG, VMH, KEGG or MetaCyc, so a group may be only a fragment of its pathway.

- 3-phosphonatooxypyruvate(3-) + L-glutamate(1-) → 2-Oxoglutarate + O-Phospho-L-serine in the cytosol. phosphoserine transaminase (EC 2.6.1.52), encoded by 469590.5.peg.2444.
- H2O + O-Phospho-L-serine → phosphate + L-serine in the cytosol. phosphoserine phosphatase (L-serine) (EC 3.1.3.3), encoded by 469590.5.peg.4523.
- L-serine + 5,6,7,8-Tetrahydrofolate ⇌ Glycine + H2O + 5,10-Methylenetetrahydrofolate in the cytosol. glycine hydroxymethyltransferase, reversible (EC 2.1.2.1), encoded by 469590.5.peg.4653.
- Acetyl-CoA + Glycine ⇌ L-2-amino-3-oxobutanoic acid + CoA in the cytosol. glycine C-acetyltransferase (EC 2.3.1.29), encoded by 469590.5.peg.4801 or 469590.5.peg.5619.
- NAD+ + L-threonine → L-2-amino-3-oxobutanoic acid + H+ + NADH in the cytosol. L-threonine dehydrogenase (EC 1.1.1.103), encoded by 469590.5.peg.4802.

Subsystem: Glycine and Serine Metabolism